One subsystem of Path2Models BMID000000141147, a genome-scale metabolic model of Mycoplasma haemofelis (strain Langford 1): 3 reactions and 1 gene.
The model assigns no subsystems; reactions are grouped by the KEGG pathway of their KEGG reaction, so a group may be only a fragment of its pathway. Arrows are two-way because the pipeline did not curate directions.

1. 5,10-Methylenetetrahydrofolate:glycine hydroxymethyltransferase, EC 2.1.2.1
   (6R)-5,10-methylenetetrahydrofolate + H2O + glycine ⇌ L-serine + (6S)-5,6,7,8-tetrahydrofolate  (intracellular)
   Genes: HF1_00920

2. 5,10-Methylenetetrahydrofolate:D-alanine 2-hydroxymethyltransferase, EC 2.1.2.7
   D-alanine zwitterion + (6R)-5,10-methylenetetrahydrofolate + H2O ⇌ 2-methylserine zwitterion + (6S)-5,6,7,8-tetrahydrofolate  (intracellular)
   Genes: HF1_00920

3. S-aminomethyldihydrolipoylprotein:(6S)-tetrahydrofolate aminomethyltransferase (ammonia-forming), EC 2.1.2.10
   NH4(+) + dihydrolipoylprotein + (6R)-5,10-methylenetetrahydrofolate ⇌ (6S)-5,6,7,8-tetrahydrofolate + S(8)-aminomethyldihydrolipoylprotein  (intracellular)
   Genes: HF1_00920

Subsystem: One carbon pool by folate